One subsystem of SRR9206313.asm1 (Gibbons-Lab/2021_microbiome_course_data), a genome-scale metabolic model of an organism or community that the file does not name: 8 reactions and 4 genes.
The model file names no subsystems; reactions are grouped by the subsystem or pathway that their identifiers have in BiGG, VMH, KEGG or MetaCyc, so a group may be only a fragment of its pathway.

reaction | equation | compartment | EC | gene rule | PMID
HMEDS | 2-C-methyl-D-erythritol 2,4-cyclodiphosphate + 2 Reduced ferredoxin => 2 Oxidized ferredoxin + H2O + Hmbpp c | cytosol | - | k141_112_2 | -
HMEDR | 2 H+ + Hmbpp c + NADH => H2O + Isopentenyl diphosphate + NAD+ | cytosol | - | k141_135_34 | -
DCPDPS | Farnesyl diphosphate + 7 Isopentenyl diphosphate => (E,E,E,E,E,E,E,Z,Z) Decaprenyl diphosphate + 7 Diphosphate | cytosol | - | - | -
UDPDPS2 | (E,E,E,E,E,E,E,Z,Z) Decaprenyl diphosphate + Isopentenyl diphosphate + H+ => Diphosphate + Undecaprenyl diphosphate | cytosol | - | k141_130_26 | -
Decaprenyl synthase | Farnesyl diphosphate + 7 Isopentenyl diphosphate => All trans Decaprenyl diphosphate + 7 Diphosphate | cytosol | 2.5.1.91 | k141_130_26 or k141_85_6 | -
Undecaprenyl-diphosphate synthase | All trans Decaprenyl diphosphate + Isopentenyl diphosphate + H+ => Diphosphate + Undecaprenyl diphosphate | cytosol | - | k141_130_26 | -
IPDPUDCT | Geranylgeranyl diphosphate + 7 Isopentenyl diphosphate + H+ => 7 Diphosphate + Undecaprenyl diphosphate | cytosol | - | k141_130_26 | -
2C-methyl-D-erythritol 2,4 cyclodiphosphate dehydratase | 2-C-methyl-D-erythritol 2,4-cyclodiphosphate + H+ => 1-hydroxy-2-methyl-2-(E)-butenyl 4-diphosphate + H2O | cytosol | - | k141_112_2 | -

Genes: k141_130_26, k141_85_6, k141_135_34, k141_112_2

Subsystem: Polyprenyl Metabolism